One subsystem of PheL1_transposed_filled_constrained (YahyaFarooqi/AntiGEM), a genome-scale metabolic model of Bacillus subtilis subsp. subtilis str. 168: 10 reactions and 15 genes.
The model file names no subsystems; reactions are grouped by the subsystem or pathway that their identifiers have in BiGG, VMH, KEGG or MetaCyc, so a group may be only a fragment of its pathway.

- N-Acetyl-L-glutamate + ATP => N-Acetyl-L-glutamyl 5-phosphate + ADP in the cytosol. Acetylglutamate kinase (EC 2.7.2.8), encoded by argB [BSU11210].
- N-Acetyl-L-glutamate 5-semialdehyde + NADP+ + Phosphate <=> N-Acetyl-L-glutamyl 5-phosphate + H+ + NADPH in the cytosol. N-acetyl-g-glutamyl-phosphate reductase (EC 1.2.1.38), encoded by argC [BSU11190].
- N2-Acetyl-L-ornithine + 2-Oxoglutarate <=> N-Acetyl-L-glutamate 5-semialdehyde + L-Glutamate in the cytosol. Acetylornithine transaminase (EC 2.6.1.11), encoded by argD [BSU11220].
- ATP + L-Glutamate => ADP + L-Glutamate 5-phosphate in the cytosol. Glutamate 5-kinase (EC 2.7.2.11), encoded by proB [BSU13120] or proJ [BSU18470].
- L-Glutamate 5-phosphate + H+ + NADPH => L-Glutamate 5-semialdehyde + NADP+ + Phosphate in the cytosol. Glutamate-5-semialdehyde dehydrogenase (EC 1.2.1.41), encoded by proA [BSU13130].
- L-Glutamate 5-semialdehyde <=> 1-Pyrroline-5-carboxylate + H2O + H+ in the cytosol. L-glutamate 5-semialdehyde dehydratase (spontaneous), no gene assigned.
- 1-Pyrroline-5-carboxylate + 2 H+ + NADPH => NADP+ + L-Proline in the cytosol. Pyrroline-5-carboxylate reductase (EC 1.5.1.2), encoded by proCC [BSU12910] or proH [BSU18480] or proI [BSU23800].
- L-Aspartate + ATP + L-Citrulline <=> AMP + N(omega)-(L-Arginino)succinate + H+ + Diphosphate in the cytosol. Argininosuccinate synthase (EC 6.3.4.5), encoded by argG [BSU29450].
- N(omega)-(L-Arginino)succinate <=> L-Arginine + Fumarate in the cytosol. Argininosuccinate lyase (EC 4.3.2.1), encoded by argH [BSU29440].
- 2 ATP + L-Glutamine + H2O + Bicarbonate => 2 ADP + Carbamoyl phosphate + L-Glutamate + 2 H+ + Phosphate in the cytosol. Carbamoyl-phosphate synthase (glutamine-hydrolysing) (EC 6.3.5.5), encoded by (carA [BSU11230] and carB [BSU11240]) or (pyrAA [BSU15510] and pyrAB [BSU15520]).

Genes: argB, argD, argH, argG, argC, carA, carB, pyrAA, pyrAB, proA, proB, proJ, proCC, proH, proI

Subsystem: Arginine and proline metabolism